One subsystem of AGORA2 Escherichia coli KTE83, a genome-scale metabolic model of Escherichia coli KTE83, version 2.01: 8 reactions and 8 genes.

1. CMP-N-acetylneuraminate:alpha-N-acetylneuraminyl-2,3-beta-D-galactoside alpha-2,8-N-acetylneuraminyltransferase
   CMP-N-acetyl-beta-neuraminate(2-) + alpha-N-acetylneuraminosyl-(2->3)-beta-D-galactosyl-(1->4)-beta-D-glucosylceramide(1-) <-> CMP + GD3 + H+  (cytosol)
   Genes: A1W1_RS19750

2. CMP-N-acetylneuraminate:alpha-N-acetylneuraminyl-2,3-beta-D-galactoside alpha-2,8-N-acetylneuraminyltransferase
   alpha-N-Acetylneuraminyl-2,3-beta-D-galactosyl-R + CMP-N-acetyl-beta-neuraminate(2-) <-> alpha-N-Acetylneuraminyl-2,8-alpha-N-acetylneuraminyl-2,3-beta-D- galactosyl-R + CMP + H+  (cytosol)
   Genes: A1W1_RS19750

3. Acylneuraminyl hydrolase
   N-acetylneuraminate + GT1b <-> GQ1 + H2O  (cytosol)
   Genes: WP_000871518.1

4. Acylneuraminyl hydrolase
   N-acetylneuraminate + D-galactosyl-N-acylsphingosine + H+ <-> N-Acetylneuraminyl-Galactosylceramide + H2O  (cytosol)
   Genes: WP_000871518.1

5. beta-L-galactose-1-phosphate phosphohydrolase
   D-galactopyranose 1-phosphate + H2O <-> L-Galactose + phosphate  (cytosol)
   Genes: WP_001309561.1

6. Dolichyl-beta-D-mannosyl-phosphate dolichylphosphohydrolase
   Dolichyl phosphate D-mannose, human liver homolog + 10 H2O <-> dolichyl phosphate(2-) + 10 H+ + 10 D-Mannose  (cytosol)
   Genes: WP_001306594.1

7. D-Galactosyl-N-acetyl-D-galactosaminyl-(N-acetylneuraminyl)-D- galactosyl-D-glucosylceramide galactohydrolase
   ganglioside GM1 + H2O <-> N-Acetyl-D-galactosaminyl-1,4-beta-N-acetylneuraminyl-2,3-alpha-D- galactosyl-1,4-beta-D-glucosylceramide + D-Galactose  (cytosol)
   Genes: WP_000177868.1 or A1W1_RS20110

8. UDP-alpha-D-galactose:D-galactosyl-(1->4)-beta-D-glucosyl-R 3-beta-galactosyltransferase
   D-Galactosyl-1,4-beta-D-glucosyl-R + UDP-D-galactose(2-) <-> D-Galactosyl-1,3-beta-D-galactosyl-1,4-beta-D-glucosyl-R + H+ + UDP  (cytosol)
   Genes: WP_000139685.1 or A1W1_RS21220

Genes: A1W1_RS19750, WP_000871518.1, WP_001309561.1, WP_001306594.1, WP_000177868.1, A1W1_RS20110, WP_000139685.1, A1W1_RS21220

Subsystem: N-glycan degradation